Path2Models BMID000000140568: Alanine, aspartate and glutamate metabolism
Organism: Synechococcus sp. (strain RCC307)
27 reactions and 22 genes.
The model assigns no subsystems; reactions are grouped by the KEGG pathway of their KEGG reaction, so a group may be only a fragment of its pathway. Arrows are two-way because the pipeline did not curate directions.

1. 5-phosphoribosylamine:diphosphate phospho-alpha-D-ribosyltransferase (glutamate-amidating) (MNXR55597_i), EC 2.4.2.14
   H2O + L-glutamine zwitterion + 5-phosphoribosyl diphosphate <=> diphosphate(3-) + 5-phosphonato-D-ribosylaminium(1-) + L-glutamate  (intracellular)
   Genes: SynRCC307_0004

2. hydrogen-carbonate:L-glutamine amido-ligase (ADP-forming, carbamate-phosphorylating) (MNXR33037_i), EC 6.3.5.5
   H2O + 2 ATP + L-glutamine zwitterion + bicarbonate <=> 2 H(+) + carbamoyl phosphate(2-) + 2 ADP + L-glutamate + phosphate  (intracellular)
   Genes: SynRCC307_0980 or SynRCC307_1331

3. carbamoyl-phosphate:L-aspartate carbamoyltransferase (MNXR856_i), EC 2.1.3.2
   H(+) + N-carbamoyl-L-aspartate(2-) + phosphate <=> carbamoyl phosphate(2-) + L-aspartate(1-)  (intracellular)
   Genes: SynRCC307_1125 or SynRCC307_2204

4. IMP:L-aspartate ligase (GDP-forming) (MNXR54990_i), EC 6.3.4.4
   H(+) + IMP(2-) + L-aspartate(1-) + GTP <=> 2 H(+) + GDP(2-) + N(6)-(1,2-dicarboxylatoethyl)-AMP(4-) + phosphate  (intracellular)
   Genes: SynRCC307_0879

5. N6-(1,2-dicarboxyethyl)AMP AMP-lyase (fumarate-forming) (MNXR514_i), EC 4.3.2.2
   AMP + fumarate(2-) <=> N(6)-(1,2-dicarboxylatoethyl)-AMP(4-)  (intracellular)
   Genes: SynRCC307_1899

6. N-Acetyl-L-aspartate amidohydrolase (MNXR3690_i), EC 3.5.1.15
   H2O + N-acetyl-L-aspartate(2-) <=> acetate + L-aspartate(1-)  (intracellular)
   Genes: SynRCC307_0357

7. L-aspartate:L-glutamine amido-ligase (AMP-forming) (MNXR33036_i), EC 6.3.5.4
   H2O + ATP + L-glutamine zwitterion + L-aspartate(1-) <=> H(+) + diphosphate(3-) + AMP + L-asparagine zwitterion + L-glutamate  (intracellular)
   Genes: SynRCC307_0175 or SynRCC307_1124 or SynRCC307_0984

8. L-Asparagine amidohydrolase (MNXR842_i), EC 3.5.1.1, 3.5.1.38, 3.5.5.4
   NH4(+) + L-aspartate(1-) <=> L-asparagine zwitterion + H2O  (intracellular)
   Genes: SynRCC307_0984 or SynRCC307_0175 or SynRCC307_1124

9. L-aspartate:ammonia ligase (AMP-forming) (MNXR844_i), EC 6.3.1.1, 6.3.5.4
   H(+) + diphosphate(3-) + AMP + L-asparagine zwitterion <=> NH4(+) + ATP + L-aspartate(1-)  (intracellular)
   Genes: SynRCC307_0175 or SynRCC307_0984 or SynRCC307_1124

10. L-Aspartic acid:oxygen oxidoreductase (deaminating) (MNXR863_i), EC 1.4.3.15, 1.4.3.16, 1.4.3.2
   H2O + dioxygen + L-aspartate(1-) <=> NH4(+) + hydrogen peroxide + oxaloacetate  (intracellular)
   Genes: SynRCC307_0303

11. L-Alanine:NAD+ oxidoreductase (deaminating) (MNXR621_i), EC 1.4.1.1
   H2O + L-alanine zwitterion + NAD(+) <=> H(+) + NADH(2-) + NH4(+) + pyruvate  (intracellular)
   Genes: SynRCC307_1871 or SynRCC307_1294

12. Succinate-semialdehyde:NAD+ oxidoreductase (MNXR4909_i), EC 1.2.1.16, 1.2.1.24
   2 H(+) + NADH(2-) + succinate(2-) <=> 4-oxobutanoate + H2O + NAD(+)  (intracellular)
   Genes: SynRCC307_1988

13. L-glutamate:NAD+ oxidoreductase (transaminating) (MNXR31608_i), EC 1.4.1.14
   H(+) + NADH(2-) + 2-oxoglutarate + L-glutamine zwitterion <=> NAD(+) + 2 L-glutamate  (intracellular)
   Genes: SynRCC307_1458 or SynRCC307_0175 or SynRCC307_1124

14. L-Aspartate:2-oxoglutarate aminotransferase (MNXR32641_i), EC 2.6.1.1
   oxaloacetate + L-glutamate <=> 2-oxoglutarate + L-aspartate(1-)  (intracellular)
   Genes: SynRCC307_1458

15. L-Glutamate:NADP+ oxidoreductase (transaminating) (MNXR31609_i), EC 1.4.1.13
   H(+) + 2-oxoglutarate + L-glutamine zwitterion + NADPH <=> NADP(+) + 2 L-glutamate  (intracellular)
   Genes: SynRCC307_1458 or SynRCC307_0175 or SynRCC307_1124

16. L-glutamate 1-carboxy-lyase (4-aminobutanoate-forming) (MNXR31600_i), EC 4.1.1.15, 4.1.1.19
   H(+) + L-glutamate <=> CO(2) + 4-aminobutanoate  (intracellular)
   Genes: SynRCC307_1544

17. L-Glutamate:ammonia ligase (ADP-forming) (MNXR32767_i), EC 6.3.1.2
   H(+) + L-glutamine zwitterion + ADP + phosphate <=> NH4(+) + ATP + L-glutamate  (intracellular)
   Genes: SynRCC307_1296

18. L-glutamine:D-fructose-6-phosphate isomerase (deaminating) (MNXR37162_i), EC 2.6.1.16
   L-glutamine zwitterion + beta-D-fructofuranose 6-phosphate(2-) <=> 2-ammonio-2-deoxy-D-glucopyranose 6-phosphate(1-) + L-glutamate  (intracellular)
   Genes: SynRCC307_0134 or SynRCC307_1837

19. L-Glutamine amidohydrolase (MNXR32746_i), EC 1.4.1.13, 1.4.7.1, 3.5.1.2, 3.5.1.38, 4.3.3.6, 6.3.5.4, 6.3.5.5
   H2O + L-glutamine zwitterion <=> NH4(+) + L-glutamate  (intracellular)
   Genes: SynRCC307_1296

20. L-glutamate:NAD+ oxidoreductase (deaminating) (MNXR32818_i), EC 1.4.1.2, 1.4.1.3, 1.4.1.4
   H2O + NAD(+) + L-glutamate <=> H(+) + NADH(2-) + NH4(+) + 2-oxoglutarate  (intracellular)
   Genes: SynRCC307_1458

21. L-Glutamate:NADP+ oxidoreductase (deaminating) (MNXR33333_i), EC 1.4.1.13, 1.4.1.2, 1.4.1.3, 1.4.1.4
   H2O + NADP(+) + L-glutamate <=> H(+) + NH4(+) + 2-oxoglutarate + NADPH  (intracellular)
   Genes: SynRCC307_1458

22. L-Alanine:2-oxoglutarate aminotransferase (MNXR32635_i), EC 2.6.1.2
   pyruvate + L-glutamate <=> 2-oxoglutarate + L-alanine zwitterion  (intracellular)
   Genes: SynRCC307_1294 or SynRCC307_1871 or SynRCC307_1458

23. L-Alanine:glyoxylate aminotransferase (MNXR574_i), EC 2.6.1.44
   pyruvate + glycine <=> L-alanine zwitterion + glyoxylate  (intracellular)
   Genes: SynRCC307_1294 or SynRCC307_1871

24. L-alanine:oxaloacetate aminotransferase (MNXR14595_i), EC 2.6.1.12
   pyruvate + L-aspartate(1-) <=> L-alanine zwitterion + oxaloacetate  (intracellular)
   Genes: SynRCC307_1294 or SynRCC307_1871

25. Succinate-semialdehyde:NADP+ oxidoreductase (MNXR4910_i), EC 1.2.1.16, 1.2.1.79
   2 H(+) + succinate(2-) + NADPH <=> 4-oxobutanoate + H2O + NADP(+)  (intracellular)
   Genes: SynRCC307_1988

26. L-Citrulline:L-aspartate ligase (AMP-forming) (MNXR783_i), EC 6.3.4.5
   H(+) + diphosphate(3-) + AMP + (N(omega)-L-arginino)succinate(1-) <=> L-citrulline zwitterion + ATP + L-aspartate(1-)  (intracellular)
   Genes: SynRCC307_2522

27. 2-(Nomega-L-arginino)succinate arginine-lyase (fumarate-forming) (MNXR782_i), EC 4.3.2.1
   L-argininium(1+) + fumarate(2-) <=> (N(omega)-L-arginino)succinate(1-)  (intracellular)
   Genes: SynRCC307_0013

Genes: SynRCC307_0004, SynRCC307_1899, SynRCC307_0879, SynRCC307_0980, SynRCC307_1331, SynRCC307_1125, SynRCC307_2204, SynRCC307_0357, SynRCC307_0175, SynRCC307_1124, SynRCC307_0984, SynRCC307_0303, SynRCC307_1458, SynRCC307_2522, SynRCC307_0013, SynRCC307_1294, SynRCC307_1871, SynRCC307_1988, SynRCC307_1544, SynRCC307_1296, SynRCC307_0134, SynRCC307_1837